tarmodel_candida (hongzhonglu/AlphaGEM): NAD Biosynthesis
Organism: an organism or community that the file does not name
5 reactions and 6 genes.
The model file names no subsystems; reactions are grouped by the subsystem or pathway that their identifiers have in BiGG, VMH, KEGG or MetaCyc, so a group may be only a fragment of its pathway.

- H2O + NAD -> NMN + 2 H+ + AMP in the compartment p. NAD diphosphatase (EC 3.6.1.22), encoded by A0A1D8PPW7. KEGG R00103; MetaNetX MNXR101861.
- ATP + NAD -> H+ + ADP + NADP(+) in the mitochondrion. NAD kinase (EC 2.7.1.23, 2.7.1.86), encoded by A0A1D8PKE0 or Q5ADP1. PMID 15978040. KEGG R00104; MetaNetX MNXR101882.
- H+ + ATP + nicotinate + PRPP -> diphosphate + phosphate + ADP + nicotinic acid D-ribonucleotide in the mitochondrion. NAPRtase (EC 6.3.4.21), encoded by A0A1D8PRI0. KEGG R01724; MetaNetX MNXR101909.
- 2 H+ + quinolinate + PRPP -> CO2 + diphosphate + nicotinic acid D-ribonucleotide in the mitochondrion. nicotinate-nucleotide diphosphorylase (carboxylating) (EC 2.4.2.19), encoded by A0A1D8PE45. KEGG R03348; MetaNetX MNXR101980.
- guanosine + phosphate <-> guanine + alpha-D-ribose 1-phosphate(2-) in the mitochondrion. guanosine phosphorylase (EC 2.4.2.1), encoded by A0A1D8PJL8. PMID 23670538. KEGG R02147; MetaNetX MNXR103345.